Pantothenate and CoA biosynthesis in Phocaeicola dorei DSM 17855
Subsystem of . (ModelSEED/MicrobiomeNotebooks), a genome-scale metabolic model of Phocaeicola dorei DSM 17855. It holds 13 reactions and 10 genes.
The model file names no subsystems; reactions are grouped by the subsystem or pathway that their identifiers have in BiGG, VMH, KEGG or MetaCyc, so a group may be only a fragment of its pathway.

1. ATP:pantothenate 4'-phosphotransferase, EC 2.7.1.33
   ATP + PAN -> ADP + H+ + 4-phosphopantothenate  (cytosol)
   Genes: NONBJF_13970 or NONBJF_21430

2. (R)-4'-Phosphopantothenate:L-cysteine ligase, EC 6.3.2.5
   CTP + L-Cysteine + 4-phosphopantothenate -> PPi + CMP + 2 H+ + (R)-4'-Phosphopantothenoyl-L-cysteine  (cytosol)
   Genes: NONBJF_15925

3. N-[(R)-4'-Phosphopantothenoyl]-L-cysteine carboxy-lyase, EC 4.1.1.36
   H+ + (R)-4'-Phosphopantothenoyl-L-cysteine -> CO2 + Phosphopantetheine  (cytosol)
   Genes: NONBJF_15925

4. ATP:pantetheine-4'-phosphate adenylyltransferase, EC 2.7.7.3
   ATP + Phosphopantetheine -> PPi + Dephospho-CoA  (cytosol)
   Genes: NONBJF_07230

5. ATP:dephospho-CoA 3'-phosphotransferase, EC 2.7.1.24
   ATP + Dephospho-CoA -> ADP + CoA + H+  (cytosol)
   Genes: NONBJF_21340

6. (R)-4'-Phosphopantothenate:L-cysteine ligase, EC 6.3.2.5, 6.3.2.51
   ATP + L-Cysteine + 4-phosphopantothenate -> PPi + AMP + 2 H+ + (R)-4'-Phosphopantothenoyl-L-cysteine  (cytosol)
   Genes: NONBJF_15925

7. ATP:pantothenate 4'-phosphotransferase, EC 2.7.1.33
   ATP + N-Pantothenoylcysteine -> ADP + H+ + (R)-4'-Phosphopantothenoyl-L-cysteine  (cytosol)
   Genes: NONBJF_13970

8. (R)-Pantoate:NADP+ 2-oxidoreductase, EC 1.1.1.169
   NADP + Pantoate <-> NADPH + H+ + 2-Dehydropantoate  (cytosol)
   Genes: NONBJF_10875 or NONBJF_13920 or NONBJF_07065

9. 5,10-Methylenetetrahydrofolate:3-methyl-2-oxobutanoate hydroxymethyltransferase, EC 2.1.2.11
   H2O + 3-Methyl-2-oxobutanoate + 5-10-Methylenetetrahydrofolate <-> Tetrahydrofolate + 2-Dehydropantoate  (cytosol)
   Genes: NONBJF_15405

10. ATP:pantothenate 4'-phosphotransferase, EC 2.7.1.33, 2.7.1.34
   ATP + Pantetheine -> ADP + H+ + Phosphopantetheine  (cytosol)
   Genes: NONBJF_13970 or NONBJF_21430

11. 2,3-Dihydroxy-3-methylbutanoate:NADP+ oxidoreductase (isomerizing), EC 1.1.1.86
   NADPH + H+ + ALCTT <-> NADP + 2,3-Dihydroxy-isovalerate  (cytosol)
   Genes: NONBJF_10875 or NONBJF_13920

12. 2,3-Dihydroxy-3-methylbutanoate hydro-lyase, EC 4.2.1.9
   2,3-Dihydroxy-isovalerate -> H2O + 3-Methyl-2-oxobutanoate  (cytosol)
   Genes: NONBJF_13900

13. CoA:apo-[acyl-carrier-protein] pantetheinephosphotransferase, EC 2.7.8.-, 2.7.8.7
   CoA + apo-ACP -> Adenosine 3-5-bisphosphate + ACP  (cytosol)

Genes: NONBJF_15925, NONBJF_13900, NONBJF_21340, NONBJF_07230, NONBJF_13970, NONBJF_21430, NONBJF_10875, NONBJF_13920, NONBJF_07065, NONBJF_15405